One subsystem of Gut microbiome atlas model msp_0084, a genome-scale metabolic model of Prevotella sp. RUG457 & sp. RUG782 & sp. CAG:386 (metagenomic species pangenome msp_0084): 22 reactions.
The model file names no subsystems; reactions are grouped by the subsystem or pathway that their identifiers have in BiGG, VMH, KEGG or MetaCyc, so a group may be only a fragment of its pathway.

reaction | equation | compartment | EC | gene rule | PMID
beta-D-Glucoside glucohydrolase | H2O + CELB → 2 beta-D-Glucose | cytosol | 3.2.1.21 | - | -
1,4-beta-D-Glucan glucohydrolase | H2O + CELB → 2 D-Glucose | cytosol | 3.2.1.74, 3.2.1.21 | - | -
Cellobiose:orthophosphate alpha-D-glucosyltransferase | Phosphate + H+ + CELB ⇌ D-Glucose + Glucose-1-phosphate | cytosol | 2.4.1.20 | - | -
Amylomaltase (maltotriose) | Maltose + Amylotriose ⇌ D-Glucose + Maltotetraose | cytosol | 2.4.1.25 | - | -
Amylomaltase (maltotetraose) | Maltose + Maltotetraose ⇌ D-Glucose + Maltopentaose | cytosol | 2.4.1.25 | - | -
Amylomaltase (maltopentaose) | Maltose + Maltopentaose ⇌ D-Glucose + Maltohexaose | cytosol | 2.4.1.25 | - | -
ATP:alpha-D-glucose-1-phosphate adenyltransferase | ATP + Glucose-1-phosphate ⇌ PPi + ADPglucose | cytosol | 2.7.7.27 | - | -
1,4-alpha-D-Glucan:orthophosphate alpha-D-glucosyltransferase | Phosphate + H+ + Starch ⇌ Glucose-1-phosphate + Amylose | cytosol | 2.4.1.1 | - | -
UDP-D-glucuronate carboxy-lyase | H+ + UDPglucuronate ⇌ CO2 + UDP-xylose | cytosol | 4.1.1.35 | - | -
UDPglucuronate 4-epimerase | UDPglucuronate ⇌ UDPgalacturonate | cytosol | 5.1.3.6 | - | -
beta-D-Glucose 1-phosphate 1,6-phosphomutase | beta-D-Glucose 1-phosphate ⇌ beta-D-Glucose 6-phosphate | cytosol | 5.4.2.6 | - | -
Protein-N(pai)-phosphohistidine:sugar N(pai)-phosphotransferase | H+ + Sucrose + Protein N-pros-phosphohistidine → 6-Phosphosucrose + Protein histidine | cytosol | 2.7.1.69 | - | -
Sucrose 6-phosphate fructohydrolase | H2O + 6-Phosphosucrose → D-glucose-6-phosphate + D-Fructose | cytosol | 3.2.1.26 | - | -
Dextrin 6-alpha-D-glucanohydrolase | H2O + Starch → D-Glucose + Amylose | cytosol | 3.2.1.33 | - | -
Cyclomaltodextrin dextrin-hydrolase (decyclizing) | H2O + Cyclomaltodextrin → Maltodextrin | cytosol | 3.2.1.54 | - | -
D-Glucoside glucohydrolase | H2O + D-Glucoside → D-Glucose + ROH | cytosol | 3.2.1.21 | - | -
1,4-alpha-D-Glucan maltohydrolase | Starch → 4 D-Glucose + Maltose | cytosol | 3.2.1.2 | - | -
alpha-D-Glucoside glucohydrolase | H2O + Maltose → 2 D-Glucose | cytosol | 3.2.1.20 | - | -
Maltose alpha-D-glucosylmutase | Maltose ⇌ TRHL | cytosol | 5.4.99.16 | - | -
rxn11965 | H+ + TRHL + Protein N-pros-phosphohistidine → Trehalose 6-phosphate + Protein histidine | cytosol | 2.7.1.69 | - | -
alpha,alpha-Trehalose-6-phosphate phosphoglucohydrolase | H2O + Trehalose 6-phosphate → D-Glucose + D-glucose-6-phosphate | cytosol | 3.2.1.122, 3.2.1.93 | - | -
Protein-N(pai)-phosphohistidine:sugar N(pai)-phosphotransferase | H+ + Maltose + Protein N-pros-phosphohistidine → maltose-6-phosphate + Protein histidine | cytosol | 2.7.1.69 | - | -

Subsystem: Starch and sucrose metabolism